Ascorbate and aldarate metabolism in Escherichia coli P0305260 5
Subsystem of AGORA2 Escherichia coli P0305260 5, a genome-scale metabolic model of Escherichia coli P0305260 5, version 2.01. It holds 6 reactions and 4 genes.

1. L-ascorbate 6-phosphate lactonase (ASCBPL), EC 3.1.1.-
   L-ascorbate-6-phosphate + H2O -> 3-keto-L-gulonate-6-phosphate + H+  (cytosol)
   Genes: ECP03052605_RS22510

2. galactarate dehydratase (GALCTD), EC 4.2.1.42
   D-Galactarate -> 5-Dehydro-4-deoxy-D-glucarate + H2O  (cytosol)
   Genes: ECP03052605_RS16755

3. 5-dehydro-4-deoxyglucarate aldolase (GLCRAL), EC 4.1.2.20
   5-Dehydro-4-deoxy-D-glucarate -> 2-Hydroxy-3-oxopropanoate + Pyruvate  (cytosol)
   Genes: ECP03052605_RS16745

4. 2-dehydro-3-deoxyglucarate aldolase (EC 4.1.2.20) (2DH3DGLCA)
   2-Hydroxy-3-oxopropanoate + Pyruvate <-> 2-Dehydro-3-deoxy-D-glucarate  (cytosol)
   Genes: ECP03052605_RS16745

5. glucarate dehydratase (GLCRD), EC 4.2.1.40
   D-glucarate(2-) -> 5-Dehydro-4-deoxy-D-glucarate + H2O  (cytosol)
   Genes: ECP03052605_RS15035

6. D-glucarate hydro-lyase (GLCRHL), EC 4.2.1.40
   D-glucarate(2-) -> 2-Dehydro-3-deoxy-D-glucarate + H2O  (cytosol)
   Genes: ECP03052605_RS15035